One subsystem of AGORA2 Acinetobacter baumannii AB1H8, a genome-scale metabolic model of Acinetobacter baumannii AB1H8, version 2.01: 22 reactions and 25 genes.

1. O-Acetyl-L-homoserine acetate-lyase, EC 2.5.1.49
   O-Acetyl-L-homoserine + Reduced thioredoxin + thiosulfate(2-) <=> Acetate + proton + L-homocysteine + Sulfite + Oxidized thioredoxin  (cytosol)
   Genes: B820_RS0100230 or B820_RS0114040
   MetaNetX MNXR93985

2. cysteine synthase (Thiosulfate), EC 2.5.1.47
   O-Acetyl-L-serine + Reduced thioredoxin + thiosulfate(2-) <=> Acetate + L-cysteine + proton + Sulfite + Oxidized thioredoxin  (cytosol)
   Genes: B820_RS0110595
   MetaNetX MNXR82091

3. Cysteine Desulfhydrase, EC 4.4.1.1
   L-cysteine + Water => Hydrogen sulfide + Ammonium + Pyruvate  (cytosol)
   Genes: B820_RS0110220
   MetaNetX MNXR82085

4. O-acetylhomoserine (thiol)-lyase, EC 2.5.1.49
   O-Acetyl-L-homoserine + Hydrogen sulfide => Acetate + proton + L-homocysteine  (cytosol)
   Genes: 1222031.3.2765.peg or 1222031.3.46.peg
   MetaNetX MNXR30666

5. Adenosylhomocysteinase, EC 3.3.1.1
   S-Adenosyl-L-homocysteine + Water <=> Adenosine + L-homocysteine  (cytosol)
   Genes: B820_RS0108775
   MetaNetX MNXR578

6. Cystathionine Beta-Synthase, EC 4.2.1.22
   L-homocysteine + L-serine => L-cystathionine + Water  (cytosol)
   Genes: 1222031.3.1295_7.peg or 1222031.3.2102_5.peg
   Rhea 10115; KEGG R01290; MetaNetX MNXR97019

7. cystathionine b-lyase, EC 4.4.1.8
   L-cystathionine + Water => L-homocysteine + Ammonium + Pyruvate  (cytosol)
   Genes: 1222031.3.2034_18.peg
   MetaNetX MNXR93712

8. homocysteine S-methyltransferase, EC 2.1.1.10
   S-Adenosyl-L-methionine + L-homocysteine => S-Adenosyl-L-homocysteine + proton + L-methionine  (cytosol)
   Genes: 1222031.3.979.peg
   MetaNetX MNXR2929

9. Methyltransferase, EC 2.1.1.-
   5 Methyltetrahydropteroyltri L glutamate + S-Adenosyl-L-homocysteine + proton <=> S-Adenosyl-L-methionine + Tetrahydropteroyltri L glutamate  (cytosol)
   Genes: B820_RS0114325
   MetaNetX MNXR29256

10. S-adenosylhomocysteine nucleosidase reversible, EC 3.2.2.9
   S-Adenosyl-L-homocysteine + Water <=> Adenine + S-Ribosyl-L-homocysteine  (cytosol)
   Genes: B820_RS0116495 and B820_RS0116495
   MetaNetX MNXR579

11. Methionine Adenosyltransferase, EC 2.5.1.6
   ATP + Water + L-methionine => S-Adenosyl-L-methionine + hydrogenphosphate + Diphosphate  (cytosol)
   Genes: B820_RS0101265
   Rhea 21083; KEGG R00177; MetaNetX MNXR101407

12. L-methionine-S-oxide reductase, reversible, EC 1.8.4.13, 1.8.4.14
   L-Methionine Sulfoxide + Reduced thioredoxin <=> Water + L-methionine + Oxidized thioredoxin  (cytosol)
   Genes: B820_RS0106725
   MetaNetX MNXR83306

13. Homocysteine Methyltransferase, EC 2.1.1.10
   L-homocysteine + S-Methyl-L-methionine => proton + 2 L-methionine  (cytosol)
   Genes: B820_RS0104875
   MetaNetX MNXR2930

14. Methionine Synthase, EC 2.1.1.13
   5-Methyltetrahydrofolate + L-homocysteine => proton + L-methionine + 5,6,7,8-Tetrahydrofolate  (cytosol)
   Genes: 1222031.3.930.peg
   Rhea 11175; KEGG R00946; MetaNetX MNXR101481

15. 5 methyltetrahydropteroyltriglutamate homocysteine S methyltransferase, EC 2.1.1.14
   5 Methyltetrahydropteroyltri L glutamate + L-homocysteine => L-methionine + Tetrahydropteroyltri L glutamate  (cytosol)
   Genes: 1222031.3.2815_18.peg
   MetaNetX MNXR7613

16. cysteine synthase, EC 2.5.1.47
   O-Acetyl-L-serine + Hydrogen sulfide => Acetate + L-cysteine + proton  (cytosol)
   Genes: 1222031.3.1295_7.peg or 1222031.3.2102_5.peg
   MetaNetX MNXR30965

17. O-succinylhomoserine lyase (H2S), irreversible, EC 4.2.99.9
   Hydrogen sulfide + O-Succinyl-L-homoserine => proton + L-homocysteine + Succinate  (cytosol)
   Genes: B820_RS0114040 or B820_RS0100230
   MetaNetX MNXR32404

18. homoserine O-succinyltransferase, EC 2.3.1.46
   L-homoserine + Succinyl-CoA => Coenzyme A + O-Succinyl-L-homoserine  (cytosol)
   Genes: 1222031.3.1196.peg
   MetaNetX MNXR3051

19. RE3009C
   Phosphoadenosine phosphosulfate + Reduced thioredoxin => 2 proton + adenosine 3,5-bismonophosphate(4-) + Sulfite + Oxidized thioredoxin  (cytosol)
   Genes: (B820_RS0114200 or B820_RS0117485) and B820_RS0117485
   MetaNetX MNXR83571

20. Serine acetyltransferase (EC 2.3.1.30)
   Acetyl-CoA + L-serine => O-Acetyl-L-serine + Coenzyme A  (cytosol)
   Genes: 1222031.3.317_1.peg or 1222031.3.371_1.peg
   MetaNetX MNXR4808

21. 2-keto-4-methylthiobutyrate transamination, EC 2.6.1.5, 2.6.1.57
   2-keto-4-methylthiobutyrate + L-glutamate => 2-Oxoglutarate + L-methionine  (cytosol)
   Genes: B820_RS0107985
   KEGG R07396; MetaNetX MNXR95923

22. L-Serine Ammonia-Lyase Ec:4.3.1.17
   L-serine => Ammonium + Pyruvate  (cytosol)
   Genes: B820_RS0112965 and B820_RS0112965
   MetaNetX MNXR84190

Genes: B820_RS0114325, B820_RS0108775, B820_RS0116495, 1222031.3.2765.peg, 1222031.3.46.peg, B820_RS0100230, B820_RS0114040, B820_RS0110220, 1222031.3.1295_7.peg, 1222031.3.2102_5.peg, B820_RS0110595, 1222031.3.2034_18.peg, 1222031.3.979.peg, B820_RS0104875, 1222031.3.1196.peg, B820_RS0101265, 1222031.3.930.peg, B820_RS0106725, 1222031.3.2815_18.peg, B820_RS0114200, B820_RS0117485, 1222031.3.317_1.peg, 1222031.3.371_1.peg, B820_RS0107985, B820_RS0112965

Subsystem: Methionine and cysteine metabolism